AGORA2 Helicobacter pylori G27: Pentose and glucuronate interconversions
Organism: Helicobacter pylori G27
5 reactions and 6 genes.
Reactions are grouped by the subsystem they have in other AGORA2 strains.

- L-arabinose <=> L-Ribulose in the cytoplasm. L-arabinose isomerase (EC 5.3.1.4), encoded by HPG27_RS00225.
- 2-Dehydro-3-deoxy-D-gluconate + ATP => 2-Dehydro-3-deoxy-D-gluconate 6-phosphate + ADP + H+ in the cytoplasm. 2-dehydro-3-deoxygluconokinase (EC 2.7.1.178, 2.7.1.45), encoded by HPG27_RS04145.
- D-ribose <=> D-ribulose in the cytoplasm. D ribose aldose ketose isomerase, encoded by HPG27_RS06415.
- L-Ribulose 5-phosphate <=> L-Xylulose 5-phosphate in the cytoplasm. L-ribulose-5-phosphate 3-epimerase, encoded by 563041.6.1597_38.peg.
- aldehydo-D-xylose <=> D-xylulose in the cytoplasm. xylose isomerase (EC 5.3.1.5), encoded by WP_000957642.1 or HPG27_RS05800.

Genes: HPG27_RS00225, HPG27_RS04145, HPG27_RS06415, 563041.6.1597_38.peg, WP_000957642.1, HPG27_RS05800